glycogen biosynthesis I (from ADP-D-Glucose) in an organism or community that the file does not name
Subsystem of output_orthofinder_from_ec042 (PaulineGHG/aucomana), a genome-scale metabolic model of an organism or community that the file does not name. It holds 4 reactions and 4 genes.

reaction | equation | compartment | EC | gene rule | PMID
GLUC1PADENYLTRANS-RXN: glucose-1-phosphate adenylyltransferase | H+ + ATP + α-D-glucopyranose 1-phosphate => ADP-α-D-glucose + diphosphate | cytosol | - | c4217 | -
GLYCOGENSYN-RXN: glycogen synthase | ADP-α-D-glucose + a (1→4)-α-D-glucan <=> ADP + a (1→4)-α-D-glucan | cytosol | - | c4216 | -
GLYCOGEN-BRANCH-RXN: 1,4-alpha-glucan branching enzyme | a (1→4)-α-D-glucan => a glycogen | cytosol | - | c4219 | -
PHOSPHOGLUCMUT-RXN: phosphoglucomutase | α-D-glucopyranose 1-phosphate <=> D-glucopyranose 6-phosphate | cytosol | - | c0775 | -